One carbon pool by folate in Fusobacterium nucleatum subsp. nucleatum ATCC 23726
Subsystem of 525283.9 (emmamglass/PATHGENN), a genome-scale metabolic model of Fusobacterium nucleatum subsp. nucleatum ATCC 23726. It holds 14 reactions and 13 genes.
The model file names no subsystems; reactions are grouped by the subsystem or pathway that their identifiers have in BiGG, VMH, KEGG or MetaCyc, so a group may be only a fragment of its pathway.
Identifiers like fnu:FN0902 are KEGG genes, often of other species, which seem to stand in for this genome's matching genes.

1. 5-Formyltetrahydrofolate Cyclo-Ligase (rxn32228_c), EC 6.3.3.2
   5-Formyltetrahydrofolate + ATP → 5-10-Methenyltetrahydrofolate + ADP + Phosphate  (cytosol)
   Genes: fnu:FN0902

2. Methenyltetrahydrofolate Cyclohydrolase (rxn35246_c), EC 3.5.4.9
   H+ + 10-Formyltetrahydrofolate ⇌ H2O + 5-10-Methenyltetrahydrofolate  (cytosol)
   Genes: fnu:FN1488

3. Methylenetetrahydrofolate Dehydrogenase (Nadp+) (rxn32777_c), EC 1.5.1.5
   NADPH + 5-10-Methenyltetrahydrofolate ⇌ NADP + 5-10-Methylenetetrahydrofolate  (cytosol)
   Genes: fnu:FN1488

4. N2-Formyl-N1-(5-phospho-D-ribosyl)glycinamide formyltransferase (rxn35343_c), EC 2.1.2.2
   2 H+ + Tetrahydrofolate + N-Formyl-GAR ⇌ H2O + 5-10-Methenyltetrahydrofolate + GAR  (cytosol)
   Genes: efal:FH779_10995 or fnu:FN0985

5. 5-Formiminotetrahydrofolate ammonia-lyase (cyclizing) (rxn01654_c), EC 4.3.1.4
   2 H+ + 5-Formiminotetrahydrofolate ⇌ NH3 + 5-10-Methenyltetrahydrofolate  (cytosol)
   Genes: acf:AciM339_1462 or abi:Aboo_1135

6. 5-Formyltetrahydrofolate:L-glutamate N-formiminotransferase (rxn02283_c), EC 2.1.2.5
   L-Glutamate + 5-Formyltetrahydrofolate → N-Formyl-L-glutamate + H+ + Tetrahydrofolate  (cytosol)
   Genes: fnu:FN1407 or acf:AciM339_1462 or abi:Aboo_1135 or fnu:FN0741

7. 10-Formyltetrahydrofolate:L-methionyl-tRNA N-formyltransferase (rxn30128_c), EC 2.1.2.9
   L-Methionyl-tRNA + 10-Formyltetrahydrofolate ⇌ N-Formylmethionyl-tRNA + H+ + Tetrahydrofolate  (cytosol)
   Genes: fnu:FN1489 or tmr:Tmar_0918

8. Formate--Tetrahydrofolate Ligase (rxn31923_c), EC 6.3.4.3
   ATP + Formate + Tetrahydrofolate ⇌ ADP + Phosphate + 10-Formyltetrahydrofolate  (cytosol)
   Genes: asac:ATHSA_0965 or fnu:FN2082

9. 5,6,7,8-Tetrahydrofolate:Nadp+ Oxidoreductase (rxn12649_c), EC 1.5.1.3
   Folate + 2 NADPH + 2 H+ ⇌ 2 NADP + Tetrahydrofolate  (cytosol)
   Genes: fnu:FN0241

10. 5,6,7,8-tetrahydrofolate:NADP+ oxidoreductase (rxn30104_c), EC 1.5.1.3
   NADP + Tetrahydrofolate ⇌ NADPH + H+ + Dihydrofolate  (cytosol)
   Genes: fnu:FN0241

11. Dihydrofolate:NAD+ oxidoreductase (rxn01601_c), EC 1.5.1.3
   NAD + Dihydrofolate ⇌ NADH + H+ + Folate  (cytosol)
   Genes: fnu:FN0241

12. 5,6,7,8-Tetrahydrofolate:NAD+ oxidoreductase (rxn14120_c), EC 1.5.1.3
   2 NAD + Tetrahydrofolate ⇌ 2 NADH + 2 H+ + Folate  (cytosol)
   Genes: fnu:FN0241

13. Dihydrofolate:NADP+ oxidoreductase (rxn01602_c), EC 1.5.1.3
   NADP + Dihydrofolate ⇌ NADPH + H+ + Folate  (cytosol)
   Genes: fnu:FN0241

14. 5,6,7,8-Tetrahydrofolate:NAD+ oxidoreductase (rxn32434_c), EC 1.5.1.3
   NADH + H+ + Dihydrofolate ⇌ NAD + Tetrahydrofolate  (cytosol)
   Genes: fnu:FN0241

Genes: fnu:FN1489, tmr:Tmar_0918, fnu:FN0902, asac:ATHSA_0965, fnu:FN2082, fnu:FN1407, acf:AciM339_1462, abi:Aboo_1135, fnu:FN0741, fnu:FN0241, fnu:FN1488, efal:FH779_10995, fnu:FN0985